# Cardiolipin Biosynthesis CL(i-16:0/17:0/i-17:0/23:0) (SMP0237943)

Organism: Homo sapiens
Category: Metabolite Pathway / Metabolic

## Summary
Cardiolipin (CL) is an important component of the inner mitochondrial membrane where it constitutes about 20% of the total lipid composition. It is essential for the optimal function of numerous enzymes that are involved in mitochondrial energy metabolism (Wikipedia). Cardiolipin biosynthesis occurs mainly in the mitochondria, but there also exists an alternative synthesis route for CDP-diacylglycerol that takes place in the endoplasmic reticulum. This second route may supplement this pathway. All membrane-localized enzymes are coloured dark green in the image. First, dihydroxyacetone phosphate (or glycerone phosphate) from glycolysis is used by the cytosolic enzyme glycerol-3-phosphate dehydrogenase [NAD(+)] to synthesize sn-glycerol 3-phosphate. Second, the mitochondrial outer membrane enzyme glycerol-3-phosphate acyltransferase esterifies an acyl-group to the sn-1 position of sn-glycerol 3-phosphate to form 1-acyl-sn-glycerol 3-phosphate (lysophosphatidic acid or LPA). Third, the enzyme 1-acyl-sn-glycerol-3-phosphate acyltransferase converts LPA into phosphatidic acid (PA or 1,2-diacyl-sn-glycerol 3-phosphate) by esterifying an acyl-group to the sn-2 position of the glycerol backbone. PA is then transferred to the inner mitochondrial membrane to continue cardiolipin synthesis. Fourth, magnesium-dependent phosphatidate cytidylyltransferase catalyzes the conversion of PA into CDP-diacylglycerol. Fifth, CDP-diacylglycerol--glycerol-3-phosphate 3-phosphatidyltransferase synthesizes phosphatidylglycerophosphate (PGP). Sixth, phosphatidylglycerophosphatase and protein-tyrosine phosphatase dephosphorylates PGP to form phosphatidylglycerol (PG). Last, cardiolipin synthase catalyzes the synthesis of cardiolipin by transferring a phosphatidyl group from a second CDP-diacylglycerol to PG. It requires a divalent metal cation cofactor.

## Proteins
Glycerol-3-phosphate dehydrogenase [NAD(+)], cytoplasmic (GPD1, P21695); 1-Acyl-sn-glycerol-3-phosphate acyltransferase epsilon (AGPAT5, Q9NUQ2); Phosphatidate cytidylyltransferase 2 (CDS2, O95674); CDP-diacylglycerol--glycerol-3-phosphate 3-phosphatidyltransferase, mitochondrial (PGS1, Q32NB8); Phosphatidylglycerophosphatase and protein-tyrosine phosphatase 1 (PTPMT1, Q8WUK0); Cardiolipin synthase (CRLS1, Q9UJA2); Glycerol-3-phosphate acyltransferase

## Genes in the diagram
GPAM

## Metabolites
Coenzyme A; Cytidine monophosphate; Cytidine triphosphate; Dihydroxyacetone phosphate; Glycerol 3-phosphate; Heptadecanoyl-CoA; Hydrogen Ion; Isohexadecanoyl-CoA; NAD; NADH; PG(16:0/16:0); Phosphate; Pyrophosphate; Water

## Reactions among these elements
1. Dihydroxyacetone phosphate + NADH => Glycerol 3-phosphate + NAD; catalysed by Glycerol-3-phosphate dehydrogenase [NAD(+)], cytoplasmic (GPD1)

## References
PMID 16678169, PMID 21173190, PMID 22409430, PMID 18238778, PMID 24549054, PMID 7772607, PMID 14702039, PMID 17974005